AGORA2 Bacillus thuringiensis BMB171: Vitamin B6 metabolism
Organism: Bacillus thuringiensis BMB171
5 reactions and 6 genes.

reaction | equation | compartment | EC | gene rule | PMID
Erythronate 4-phosphate (4per) dehydrogenase | 4-Phospho-D-erythronate + NAD+ ⇌ H+ + NADH + 2-Oxo-3-hydroxy-4-phosphobutanoate | cytosol | 1.1.1.290 | 714359.3.3143_4.peg | -
O-Phospho-4-hydroxy-L-threonine:2-oxoglutarate aminotransferase | L-glutamate + 2-Oxo-3-hydroxy-4-phosphobutanoate ⇌ 2-Oxoglutarate + O-Phospho-4-hydroxy-L-threonine | cytosol | 2.6.1.52 | 714359.3.3144.peg | -
4-Hydroxy-L-threonine synthase | H2O + O-Phospho-4-hydroxy-L-threonine → 4-Hydroxy-L-threonine + phosphate | cytosol | 4.2.3.1 | BMB171_RS09700 | -
Pyridoxine biosynthesis glutamine amidotransferase | Glyceraldehyde 3-phosphate + L-glutamine + D-ribulose 5-phosphate(2-) → L-glutamate + 3 H2O + H+ + phosphate + Pyridoxal 5-phosphate | cytosol | 2.4.2.- | BMB171_RS00070 or BMB171_RS00065 | -
Pyridoxal Kinase | ATP + Pyridoxal → ADP + H+ + Pyridoxal 5-phosphate | cytosol | 2.7.1.35 | 714359.3.5351_12.peg | -

Genes: BMB171_RS09700, 714359.3.3144.peg, 714359.3.3143_4.peg, BMB171_RS00070, BMB171_RS00065, 714359.3.5351_12.peg